GCA_040096145.1 (dienerlab/2026_strain_course): CDP-diacylglycerol biosynthesis II
Organism: an organism or community that the file does not name
51 reactions and 6 genes.

reaction | equation | compartment | EC | gene rule | PMID
rxn00611_c0: sn-Glycerol-3-phosphate:NAD+ 2-oxidoreductase | H+ + NADH + Glycerone-phosphate -> NAD + Glycerol-3-phosphate | cytosol | 1.1.1.94 | JBBMFH010000018_1_78 | -
rxn07173_c0: Acyl-CoA:sn-glycerol-3-phosphate 2-O-acyltransferase | Glycerol-3-phosphate + Acyl-CoA -> CoA + 2-Acyl-sn-glycerol 3-phosphate | cytosol | 2.3.1.15 | JBBMFH010000030_1_27 or JBBMFH010000039_1_23 | -
rxn06141_c0: Acyl-CoA:2-acyl-sn-glycerol-3-phosphate O-acyltransferase | Acyl-CoA + 2-Acyl-sn-glycerol 3-phosphate -> H+ + CoA + 1,2-diacyl-sn-glycerol 3-phosphate | cytosol | 2.3.1.51 | JBBMFH010000019_1_98 or JBBMFH010000036_1_13 | -
rxn06043_c0: CTP:phosphatidate cytidyltransferase | CTP + 1,2-diacyl-sn-glycerol 3-phosphate <-> PPi + H+ + CDP-diacylglycerol | cytosol | 2.7.7.41 | JBBMFH010000023_1_47 | -
rxn08546_c0: glycerol-3-phosphate acyltransferase (C12:0) | Glycerol-3-phosphate + Dodecanoyl-ACP -> ACP + 1-dodecanoyl-sn-glycerol 3-phosphate | cytosol | 2.3.1.15 | JBBMFH010000030_1_27 or JBBMFH010000039_1_23 | -
rxn08084_c0: 1-tetradecanoyl-sn-glycerol 3-phosphate O-acyltransferase (n-C14:0) | H+ + Myristoyl-ACP + 1-tetradecanoyl-sn-glycerol 3-phosphate <-> ACP + 1,2-ditetradecanoyl-sn-glycerol 3-phosphate | cytosol | 2.3.1.51 | JBBMFH010000019_1_98 or JBBMFH010000036_1_13 | -
rxn08547_c0: glycerol-3-phosphate acyltransferase (C14:0) | Glycerol-3-phosphate + Myristoyl-ACP <-> ACP + 1-tetradecanoyl-sn-glycerol 3-phosphate | cytosol | 2.3.1.15 | JBBMFH010000030_1_27 or JBBMFH010000039_1_23 | -
rxn10212_c0: myristoyl-1-acylglycerol-3-phosphate O-acyltransferase | H+ + Myristoyl-CoA + 1-tetradecanoyl-sn-glycerol 3-phosphate -> CoA + 1,2-ditetradecanoyl-sn-glycerol 3-phosphate | cytosol | 2.3.1.51 | JBBMFH010000019_1_98 or JBBMFH010000036_1_13 | -
rxn08307_c0: CDP-diacylglycerol synthetase (n-C14:0) | CTP + 1,2-ditetradecanoyl-sn-glycerol 3-phosphate -> PPi + H+ + CDP-1,2-ditetradecanoylglycerol | cytosol | 2.7.7.41 | JBBMFH010000023_1_47 | -
rxn08083_c0: 1-tetradecanoyl-sn-glycerol 3-phosphate O-acyltransferase (n-C12:0) | H+ + Dodecanoyl-ACP + 1-dodecanoyl-sn-glycerol 3-phosphate -> ACP + 1,2-didodecanoyl-sn-glycerol 3-phosphate | cytosol | 2.3.1.51 | JBBMFH010000019_1_98 or JBBMFH010000036_1_13 | -
rxn08306_c0: CDP-diacylglycerol synthetase (n-C12:0) | CTP + 1,2-didodecanoyl-sn-glycerol 3-phosphate -> PPi + H+ + CDP-1,2-didodecanoylglycerol | cytosol | 2.7.7.41 | JBBMFH010000023_1_47 | -
rxn08548_c0: glycerol-3-phosphate acyltransferase (C14:1) | H+ + Glycerol-3-phosphate + Tetradecenoyl-ACP -> ACP + 1-tetradec-7-enoyl-sn-glycerol 3-phosphate | cytosol | 2.3.1.15 | JBBMFH010000030_1_27 or JBBMFH010000039_1_23 | -
rxn08085_c0: 1-tetradec-7-enoyl-sn-glycerol 3-phosphate O-acyltransferase (n-C14:1) | Tetradecenoyl-ACP + 1-tetradec-7-enoyl-sn-glycerol 3-phosphate -> ACP + 1,2-ditetradec-7-enoyl-sn-glycerol 3-phosphate | cytosol | 2.3.1.51 | JBBMFH010000019_1_98 or JBBMFH010000036_1_13 | -
rxn08308_c0: CDP-diacylglycerol synthetase (n-C14:1) | CTP + 1,2-ditetradec-7-enoyl-sn-glycerol 3-phosphate -> PPi + H+ + CDP-1,2-ditetradec-7-enoylglycerol | cytosol | 2.7.7.41 | JBBMFH010000023_1_47 | -
rxn08549_c0: glycerol-3-phosphate acyltransferase (C16:0) | H+ + Glycerol-3-phosphate + Palmitoyl-ACP -> ACP + 1-hexadecanoyl-sn-glycerol 3-phosphate | cytosol | 2.3.1.15 | JBBMFH010000030_1_27 or JBBMFH010000039_1_23 | -
rxn08086_c0: 1-hexadecanoyl-sn-glycerol 3-phosphate O-acyltransferase (n-C16:0) | Palmitoyl-ACP + 1-hexadecanoyl-sn-glycerol 3-phosphate -> ACP + 1,2-dihexadecanoyl-sn-glycerol 3-phosphate | cytosol | 2.3.1.51 | JBBMFH010000019_1_98 or JBBMFH010000036_1_13 | -
rxn08309_c0: CDP-diacylglycerol synthetase (n-C16:0) | CTP + 1,2-dihexadecanoyl-sn-glycerol 3-phosphate -> PPi + H+ + CDP-1,2-dihexadecanoylglycerol | cytosol | 2.7.7.41 | JBBMFH010000023_1_47 | -
rxn10202_c0: glycerol-3-phosphate: acyl-coa acyltransferase (16:0) | CoA + 1-hexadecanoyl-sn-glycerol 3-phosphate -> H+ + Glycerol-3-phosphate + Palmitoyl-CoA | cytosol | 2.3.1.15 | JBBMFH010000030_1_27 or JBBMFH010000039_1_23 | -
rxn08550_c0: glycerol-3-phosphate acyltransferase (C16:1) | H+ + Glycerol-3-phosphate + Hexadecenoyl-ACP -> ACP + 1-hexadec-9-enoyl-sn-glycerol 3-phosphate | cytosol | 2.3.1.15 | JBBMFH010000030_1_27 or JBBMFH010000039_1_23 | -
rxn08087_c0: 1-hexadec-7-enoyl-sn-glycerol 3-phosphate O-acyltransferase (n-C16:1) | Hexadecenoyl-ACP + 1-hexadec-9-enoyl-sn-glycerol 3-phosphate -> ACP + 1,2-dihexadec-9-enoyl-sn-glycerol 3-phosphate | cytosol | 2.3.1.51 | JBBMFH010000019_1_98 or JBBMFH010000036_1_13 | -
rxn08310_c0: CDP-diacylglycerol synthetase (n-C16:1) | CTP + 1,2-dihexadec-9-enoyl-sn-glycerol 3-phosphate -> PPi + H+ + CDP-1,2-dihexadec-9-enoylglycerol | cytosol | 2.7.7.41 | JBBMFH010000023_1_47 | -
rxn08551_c0: glycerol-3-phosphate acyltransferase (C18:0) | Glycerol-3-phosphate + Octadecanoyl-ACP -> ACP + 1-octadecanoyl-sn-glycerol 3-phosphate | cytosol | 2.3.1.15 | JBBMFH010000030_1_27 or JBBMFH010000039_1_23 | -
rxn08088_c0: 1-octadecanoyl-sn-glycerol 3-phosphate O-acyltransferase (n-C18:0) | H+ + Octadecanoyl-ACP + 1-octadecanoyl-sn-glycerol 3-phosphate -> ACP + 1,2-dioctadecanoyl-sn-glycerol 3-phosphate | cytosol | 2.3.1.51 | JBBMFH010000019_1_98 or JBBMFH010000036_1_13 | -
rxn08311_c0: CDP-diacylglycerol synthetase (n-C18:0) | CTP + 1,2-dioctadecanoyl-sn-glycerol 3-phosphate -> PPi + H+ + CDP-1,2-dioctadecanoylglycerol | cytosol | 2.7.7.41 | JBBMFH010000023_1_47 | -
rxn10213_c0: stearoyl-1-acylglycerol-3-phosphate O-acyltransferase | H+ + strcoa + 1-octadecanoyl-sn-glycerol 3-phosphate -> CoA + 1,2-dioctadecanoyl-sn-glycerol 3-phosphate | cytosol | 2.3.1.51 | JBBMFH010000019_1_98 or JBBMFH010000036_1_13 | -
rxn08552_c0: glycerol-3-phosphate acyltransferase (C18:1) | H+ + Glycerol-3-phosphate + Octadecenoyl-ACP -> ACP + 1-octadec-11-enoyl-sn-glycerol 3-phosphate | cytosol | 2.3.1.15 | JBBMFH010000030_1_27 or JBBMFH010000039_1_23 | -
rxn08089_c0: 1-octadec-7-enoyl-sn-glycerol 3-phosphate O-acyltransferase (n-C18:1) | Octadecenoyl-ACP + 1-octadec-11-enoyl-sn-glycerol 3-phosphate -> ACP + 1,2-dioctadec-11-enoyl-sn-glycerol 3-phosphate | cytosol | 2.3.1.51 | JBBMFH010000019_1_98 or JBBMFH010000036_1_13 | -
rxn08312_c0: CDP-diacylglycerol synthetase (n-C18:1) | CTP + 1,2-dioctadec-11-enoyl-sn-glycerol 3-phosphate -> PPi + H+ + CDP-1,2-dioctadec-11-enoylglycerol | cytosol | 2.7.7.41 | JBBMFH010000023_1_47 | -
rxn10203_c0: myristoyl-glycerol-3-phosphate O-acyltransferase | Glycerol-3-phosphate + Myristoyl-CoA -> CoA + 1-tetradecanoyl-sn-glycerol 3-phosphate | cytosol | 2.3.1.15 | JBBMFH010000030_1_27 or JBBMFH010000039_1_23 | -
rxn10204_c0: acyl-CoA:sn-glycerol-3-phosphate 1-O-acyltransferase | Glycerol-3-phosphate + strcoa -> CoA + 1-octadecanoyl-sn-glycerol 3-phosphate | cytosol | 2.3.1.15 | JBBMFH010000030_1_27 or JBBMFH010000039_1_23 | -
rxn10205_c0: isoheptadecanoyl-glycerol-3-phosphate O-acyltransferase | Glycerol-3-phosphate + fa11coa -> CoA + 1-isoheptadecanoyl-sn-glycerol 3-phosphate | cytosol | 2.3.1.15 | JBBMFH010000030_1_27 or JBBMFH010000039_1_23 | -
rxn10214_c0: isoheptadecanoyl-1-acylglycerol-3-phosphate O-acyltransferase | fa11coa + 1-isoheptadecanoyl-sn-glycerol 3-phosphate -> H+ + CoA + 1,2-diisoheptadecanoyl-sn-glycerol 3-phosphate | cytosol | 2.3.1.51 | JBBMFH010000019_1_98 or JBBMFH010000036_1_13 | -
rxn10220_c0: isoheptadecanoyl-phosphatidate cytidylyltransferase | CTP + 1,2-diisoheptadecanoyl-sn-glycerol 3-phosphate <-> PPi + H+ + CDP-1,2-diisoheptadecanoylglycerol | cytosol | 2.7.7.41 | JBBMFH010000023_1_47 | -
rxn10206_c0: anteisoheptadecanoyl-glycerol-3-phosphate O-acyltransferase | Glycerol-3-phosphate + fa12coa -> CoA + 1-anteisoheptadecanoyl-sn-glycerol 3-phosphate | cytosol | 2.3.1.15 | JBBMFH010000030_1_27 or JBBMFH010000039_1_23 | -
rxn10215_c0: anteisoheptadecanoyl-1-acylglycerol-3-phosphate O-acyltransferase | fa12coa + 1-anteisoheptadecanoyl-sn-glycerol 3-phosphate -> H+ + CoA + 1,2-dianteisoheptadecanoyl-sn-glycerol 3-phosphate | cytosol | 2.3.1.51 | JBBMFH010000019_1_98 or JBBMFH010000036_1_13 | -
rxn10221_c0: anteisoheptadecanoyl-phosphatidate cytidylyltransferase | CTP + 1,2-dianteisoheptadecanoyl-sn-glycerol 3-phosphate <-> PPi + H+ + CDP-1,2-dianteisoheptadecanoylglycerol | cytosol | 2.7.7.41 | JBBMFH010000023_1_47 | -
rxn10207_c0: isotetradecanoyl-glycerol-3-phosphate O-acyltransferase | Glycerol-3-phosphate + fa1coa -> CoA + 1-isotetradecanoyl-sn-glycerol 3-phosphate | cytosol | 2.3.1.15 | JBBMFH010000030_1_27 or JBBMFH010000039_1_23 | -
rxn10216_c0: isotetradecanoyl-1-acylglycerol-3-phosphate O-acyltransferase | fa1coa + 1-isotetradecanoyl-sn-glycerol 3-phosphate -> H+ + CoA + 1,2-diisotetradecanoyl-sn-glycerol 3-phosphate | cytosol | 2.3.1.51 | JBBMFH010000019_1_98 or JBBMFH010000036_1_13 | -
rxn10222_c0: isotetradecanoyl-phosphatidate cytidylyltransferase | CTP + 1,2-diisotetradecanoyl-sn-glycerol 3-phosphate <-> PPi + H+ + CDP-1,2-diisotetradecanoylglycerol | cytosol | 2.7.7.41 | JBBMFH010000023_1_47 | -
rxn10208_c0: isopentadecanoyl-glycerol-3-phosphate O-acyltransferase | Glycerol-3-phosphate + fa3coa -> CoA + 1-isopentadecanoyl-sn-glycerol 3-phosphate | cytosol | 2.3.1.15 | JBBMFH010000030_1_27 or JBBMFH010000039_1_23 | -
rxn10217_c0: isopentadecanoyl-1-acylglycerol-3-phosphate O-acyltransferase | fa3coa + 1-isopentadecanoyl-sn-glycerol 3-phosphate -> H+ + CoA + 1,2-diisopentadecanoyl-sn-glycerol 3-phosphate | cytosol | 2.3.1.51 | JBBMFH010000019_1_98 or JBBMFH010000036_1_13 | -
rxn10223_c0: isopentadecanoyl-phosphatidate cytidylyltransferase | CTP + 1,2-diisopentadecanoyl-sn-glycerol 3-phosphate <-> PPi + H+ + CDP-1,2-diisopentadecanoylglycerol | cytosol | 2.7.7.41 | JBBMFH010000023_1_47 | -
rxn10209_c0: anteisopentadecanoyl-glycerol-3-phosphate O-acyltransferase | Glycerol-3-phosphate + fa4coa -> CoA + 1-anteisopentadecanoyl-sn-glycerol 3-phosphate | cytosol | 2.3.1.15 | JBBMFH010000030_1_27 or JBBMFH010000039_1_23 | -
rxn10218_c0: anteisopentadecanoyl-1-acylglycerol-3-phosphate O-acyltransferase | fa4coa + 1-anteisopentadecanoyl-sn-glycerol 3-phosphate -> H+ + CoA + 1,2-dianteisopentadecanoyl-sn-glycerol 3-phosphate | cytosol | 2.3.1.51 | JBBMFH010000019_1_98 or JBBMFH010000036_1_13 | -
rxn10224_c0: anteisopentadecanoyl-phosphatidate cytidylyltransferase | CTP + 1,2-dianteisopentadecanoyl-sn-glycerol 3-phosphate <-> PPi + H+ + CDP-1,2-dianteisopentadecanoylglycerol | cytosol | 2.7.7.41 | JBBMFH010000023_1_47 | -
rxn10210_c0: isohexadecanoyl-glycerol-3-phosphate O-acyltransferase | Glycerol-3-phosphate + fa6coa -> CoA + 1-isohexadecanoyl-sn-glycerol 3-phosphate | cytosol | 2.3.1.15 | JBBMFH010000030_1_27 or JBBMFH010000039_1_23 | -
rxn10219_c0: isohexadecanoyl-1-acylglycerol-3-phosphate O-acyltransferase | fa6coa + 1-isohexadecanoyl-sn-glycerol 3-phosphate -> H+ + CoA + 1,2-diisohexadecanoyl-sn-glycerol 3-phosphate | cytosol | 2.3.1.51 | JBBMFH010000019_1_98 or JBBMFH010000036_1_13 | -
rxn10225_c0: isohexadecanoyl-phosphatidate cytidylyltransferase | CTP + 1,2-diisohexadecanoyl-sn-glycerol 3-phosphate <-> PPi + H+ + CDP-1,2-diisohexadecanoylglycerol | cytosol | 2.7.7.41 | JBBMFH010000023_1_47 | -
rxn10211_c0: palmitoyl-1-acylglycerol-3-phosphate O-acyltransferase | Palmitoyl-CoA + 1-hexadecanoyl-sn-glycerol 3-phosphate -> CoA + 1,2-dihexadecanoyl-sn-glycerol 3-phosphate | cytosol | 2.3.1.51 | JBBMFH010000019_1_98 or JBBMFH010000036_1_13 | -
rxn00612_c0: sn-Glycerol-3-phosphate:NADP+ 2-oxidoreductase | H+ + NADPH + Glycerone-phosphate -> NADP + Glycerol-3-phosphate | cytosol | 1.1.1.94 | JBBMFH010000018_1_78 | -
rxn10457_c0: CDP-2-O-(3'-hydroxy)geranyl-3-O-geranyl-sn-glycerol synthase | CTP + 2-O-(3’-hydroxy)geranyl-3-O-geranyl-sn-glycerol -> PPi + CDP-2-O-(3’-hydroxy)geranyl-3-O-geranyl-sn-glycerol | cytosol | 2.7.7.41 | JBBMFH010000023_1_47 | -

Genes: JBBMFH010000018_1_78, JBBMFH010000023_1_47, JBBMFH010000019_1_98, JBBMFH010000036_1_13, JBBMFH010000030_1_27, JBBMFH010000039_1_23